Cardiolipin Biosynthesis CL(18:1(9Z)/22:5(7Z,10Z,13Z,16Z,19Z)/22:5(4Z,7Z,10Z,13Z,16Z)/18:2(9Z,12Z)) (SMP0071113, PW072129)

Organism: Mus musculus
Category: Metabolite Pathway / Metabolic
Propagated by homology from SMP0029217

Description
Cardiolipin (CL) is an important component of the inner mitochondrial membrane where it constitutes about 20% of the total lipid composition. It is essential for the optimal function of numerous enzymes that are involved in mitochondrial energy metabolism (Wikipedia). Cardiolipin biosynthesis occurs mainly in the mitochondria, but there also exists an alternative synthesis route for CDP-diacylglycerol that takes place in the endoplasmic reticulum. This second route may supplement this pathway. All membrane-localized enzymes are coloured dark green in the image. First, dihydroxyacetone phosphate (or glycerone phosphate) from glycolysis is used by the cytosolic enzyme glycerol-3-phosphate dehydrogenase [NAD(+)] to synthesize sn-glycerol 3-phosphate. Second, the mitochondrial outer membrane enzyme glycerol-3-phosphate acyltransferase esterifies an acyl-group to the sn-1 position of sn-glycerol 3-phosphate to form 1-acyl-sn-glycerol 3-phosphate (lysophosphatidic acid or LPA). Third, the enzyme 1-acyl-sn-glycerol-3-phosphate acyltransferase converts LPA into phosphatidic acid (PA or 1,2-diacyl-sn-glycerol 3-phosphate) by esterifying an acyl-group to the sn-2 position of the glycerol backbone. PA is then transferred to the inner mitochondrial membrane to continue cardiolipin synthesis. Fourth, magnesium-dependent phosphatidate cytidylyltransferase catalyzes the conversion of PA into CDP-diacylglycerol. Fifth, CDP-diacylglycerol--glycerol-3-phosphate 3-phosphatidyltransferase synthesizes phosphatidylglycerophosphate (PGP). Sixth, phosphatidylglycerophosphatase and protein-tyrosine phosphatase dephosphorylates PGP to form phosphatidylglycerol (PG). Last, cardiolipin synthase catalyzes the synthesis of cardiolipin by transferring a phosphatidyl group from a second CDP-diacylglycerol to PG. It requires a divalent metal cation cofactor.

Reactions
1. NADH + Dihydroxyacetone phosphate + Hydrogen Ion => NAD + Glycerol 3-phosphate; catalysed by Glycerol-3-phosphate dehydrogenase [NAD(+)], cytoplasmic (Gpd1)
2. Oleoyl-CoA + Glycerol 3-phosphate => Coenzyme A + LPA(18:1(9Z)/0:0); catalysed by Glycerol-3-phosphate acyltransferase 1, mitochondrial (Gpam)
3. Clupanodonoyl-CoA + LPA(18:1(9Z)/0:0) => Coenzyme A + PA(18:1(9Z)/22:5(7Z,10Z,13Z,16Z,19Z)); catalysed by 1-acyl-sn-glycerol-3-phosphate acyltransferase epsilon (Agpat5)
4. Transport: PA(18:1(9Z)/22:5(7Z,10Z,13Z,16Z,19Z)) [Mitochondrial Outer Membrane] => PA(18:1(9Z)/22:5(7Z,10Z,13Z,16Z,19Z)) [Mitochondrial Inner Membrane]
5. Cytidine triphosphate + PA(18:1(9Z)/22:5(7Z,10Z,13Z,16Z,19Z)) => CDP-DG(18:1(9Z)/22:5(7Z,10Z,13Z,16Z,19Z)) + Pyrophosphate; catalysed by Phosphatidate cytidylyltransferase 2 (Cds2); EC 2.7.7.41
6. CDP-DG(18:1(9Z)/22:5(7Z,10Z,13Z,16Z,19Z)) + Glycerol 3-phosphate => Cytidine monophosphate + PGP(18:1(9Z)/22:5(7Z,10Z,13Z,16Z,19Z)); catalysed by CDP-diacylglycerol--glycerol-3-phosphate 3-phosphatidyltransferase, mitochondrial (Pgs1); EC 2.7.8.5
7. Water + PGP(18:1(9Z)/22:5(7Z,10Z,13Z,16Z,19Z)) => PG(18:1(9Z)/22:5(7Z,10Z,13Z,16Z,19Z)) + Phosphate; catalysed by Phosphatidylglycerophosphatase and protein-tyrosine phosphatase 1 (Ptpmt1)
8. CDP-DG(22:5(4Z,7Z,10Z,13Z,16Z)/18:2(9Z,12Z)) + PG(18:1(9Z)/22:5(7Z,10Z,13Z,16Z,19Z)) => Cytidine monophosphate + CL(18:1(9Z)/22:5(7Z,10Z,13Z,16Z,19Z)/22:5(4Z,7Z,10Z,13Z,16Z)/18:2(9Z,12Z)); catalysed by Cardiolipin synthase (CMP-forming) (Crls1)

Linked pathways
Glycolysis via Dihydroxyacetone phosphate

Proteins
Glycerol-3-phosphate acyltransferase 1, mitochondrial (Gpam, Q61586); Phosphatidylglycerophosphatase and protein-tyrosine phosphatase 1 (Ptpmt1, Q66GT5); CDP-diacylglycerol--glycerol-3-phosphate 3-phosphatidyltransferase, mitochondrial (Pgs1, Q8BHF7); Phosphatidate cytidylyltransferase 2 (Cds2, Q99L43); 1-acyl-sn-glycerol-3-phosphate acyltransferase epsilon (Agpat5, Q9D1E8); Cardiolipin synthase (CMP-forming) (Crls1, Q80ZM8); Glycerol-3-phosphate dehydrogenase [NAD(+)], cytoplasmic (Gpd1, P13707)

Metabolites
CDP-DG(18:1(9Z)/22:5(7Z,10Z,13Z,16Z,19Z)); CDP-DG(22:5(4Z,7Z,10Z,13Z,16Z)/18:2(9Z,12Z)); CL(18:1(9Z)/22:5(7Z,10Z,13Z,16Z,19Z)/22:5(4Z,7Z,10Z,13Z,16Z)/18:2(9Z,12Z)); Clupanodonoyl-CoA; Coenzyme A; Cytidine monophosphate; Cytidine triphosphate; Dihydroxyacetone phosphate; Glycerol 3-phosphate; Hydrogen Ion; LPA(18:1(9Z)/0:0); NAD; NADH; Oleoyl-CoA; PA(18:1(9Z)/22:5(7Z,10Z,13Z,16Z,19Z)); PG(18:1(9Z)/22:5(7Z,10Z,13Z,16Z,19Z)); PGP(18:1(9Z)/22:5(7Z,10Z,13Z,16Z,19Z)); Phosphate; Pyrophosphate; Water

References
PMID 22409430